Path2Models BMID000000141801: Aminobenzoate degradation
Organism: Bordetella avium (strain 197N)
11 reactions and 25 genes.
The model assigns no subsystems; reactions are grouped by the KEGG pathway of their KEGG reaction, so a group may be only a fragment of its pathway. Arrows are two-way because the pipeline did not curate directions.

reaction | equation | compartment | EC | gene rule | PMID
(S)-3-Hydroxybutanoyl-CoA hydro-lyase | H2O + crotonoyl-CoA(4-) <-> (S)-3-hydroxybutanoyl-CoA(4-) | intracellular | 4.2.1.-, 4.2.1.116, 4.2.1.17, 4.2.1.55 | BAV0710 or BAV3199 or BAV3222 or MetaCyc_GCKI_722_MONOMER or MetaCyc_GCKI_998_MONOMER or MetaCyc_GCKI_3096_MONOMER or MetaCyc_GCKI_3275_MONOMER or MetaCyc_GCKI_3298_MONOMER | -
2,3-dihydroxybenzoate carboxy-lyase | H(+) + 2,3-dihydroxybenzoate <-> CO(2) + catechol | intracellular | 4.1.1.46 | BAV2745 | -
Anthranilate,NADH:oxygen oxidoreductase (1,2-hydroxylating, deaminating, decarboxylating) | 3 H(+) + NADH(2-) + anthranilate + dioxygen <-> CO(2) + NH4(+) + catechol + NAD(+) | intracellular | 1.14.12.1 | BAV0657 or BAV0658 or BAV0659 or BAV0660 or BAV1581 or BAV1583 | -
Anthranilate,NADPH:oxygen oxidoreductase (1,2-hydroxylating, deaminating, decarboxylating) | 3 H(+) + anthranilate + dioxygen + NADPH <-> CO(2) + NH4(+) + catechol + NADP(+) | intracellular | 1.14.12.1 | BAV0657 or BAV0658 or BAV0659 or BAV0660 or BAV1581 or BAV1583 | -
anthranilyl-CoA,NADH:oxygen oxidoreductase (de-aromatizing) | H2O + 2 NADP(+) + 2-Amino-5-oxo-cyclohex-1-enecarboxy-CoA <-> H(+) + anthraniloyl-CoA(4-) + dioxygen + 2 NADPH | intracellular | 1.14.13.40 | BAV3024 or MetaCyc_GCKI_3098_MONOMER | -
anthranilyl-CoA,NADH:oxygen oxidoreductase (de-aromatizing) | H2O + 2 NAD(+) + 2-Amino-5-oxo-cyclohex-1-enecarboxy-CoA <-> H(+) + 2 NADH(2-) + anthraniloyl-CoA(4-) + dioxygen | intracellular | 1.14.13.40 | BAV3024 | -
Anthranilate:CoA ligase (AMP-forming) | diphosphate(3-) + anthraniloyl-CoA(4-) + AMP <-> CoA + anthranilate + ATP | intracellular | 6.2.1.32 | BAV3020 or MetaCyc_GCKI_3094_MONOMER | -
R05585 | 2 H(+) + anthraniloyl-CoA(4-) <-> NH4(+) + benzoyl-CoA | intracellular | 1.4.-.- | - | -
R05405 | H(+) + 2-aminomuconic 6-semialdehyde <-> H(+) + 2-aminophenol + dioxygen | intracellular | 1.13.11.-, 1.13.11.n1 | BAV0550 or BAV0551 or MetaCyc_GCKI_561_MONOMER or MetaCyc_GCKI_562_MONOMER | -
Benzoyl phosphate phosphohydrolase | H2O + Benzoyl phosphate <-> 2 H(+) + benzoate + phosphate | intracellular | 3.6.1.7 | BAV3402 | -
4-Hydroxybenzoate:CoA ligase (AMP-forming) | diphosphate(3-) + AMP + 4-hydroxybenzoyl-CoA(4-) <-> CoA + 4-hydroxybenzoate + ATP | intracellular | 6.2.1.27 | BAV3019 | -